Polyprenyl Metabolism in an organism or community that the file does not name
Subsystem of SRR9220050.asm1 (Gibbons-Lab/2021_microbiome_course_data), a genome-scale metabolic model of an organism or community that the file does not name. It holds 6 reactions and 4 genes.
The model file names no subsystems; reactions are grouped by the subsystem or pathway that their identifiers have in BiGG, VMH, KEGG or MetaCyc, so a group may be only a fragment of its pathway.

1. HMEDS
   2-C-methyl-D-erythritol 2,4-cyclodiphosphate + 2 Reduced ferredoxin => 2 Oxidized ferredoxin + H2O + Hmbpp c  (cytosol)
   Genes: k141_128_62

2. HMEDR
   2 H+ + Hmbpp c + NADH => H2O + Isopentenyl diphosphate + NAD+  (cytosol)
   Genes: k141_304_82

3. Decaprenyl synthase, EC 2.5.1.91
   Farnesyl diphosphate + 7 Isopentenyl diphosphate => All trans Decaprenyl diphosphate + 7 Diphosphate  (cytosol)
   Genes: k141_37_39 or k141_91_36

4. Undecaprenyl-diphosphate synthase
   All trans Decaprenyl diphosphate + Isopentenyl diphosphate + H+ => Diphosphate + Undecaprenyl diphosphate  (cytosol)
   Genes: k141_37_39

5. IPDPUDCT
   Geranylgeranyl diphosphate + 7 Isopentenyl diphosphate + H+ => 7 Diphosphate + Undecaprenyl diphosphate  (cytosol)
   Genes: k141_37_39

6. 2C-methyl-D-erythritol 2,4 cyclodiphosphate dehydratase
   2-C-methyl-D-erythritol 2,4-cyclodiphosphate + H+ => 1-hydroxy-2-methyl-2-(E)-butenyl 4-diphosphate + H2O  (cytosol)
   Genes: k141_128_62

Genes: k141_37_39, k141_91_36, k141_304_82, k141_128_62